One subsystem of AGORA2 Streptococcus pneumoniae GA62331, a genome-scale metabolic model of Streptococcus pneumoniae GA62331, version 2.01: 14 reactions and 19 genes.

reaction | equation | compartment | EC | gene rule | PMID
N-Acetylneuraminate lyase | N-acetylneuraminate -> N-acetyl-D-mannosamine + Pyruvate | cytosol | 4.1.3.3 | CN35_RS09680 or CN35_RS11495 | -
N-Acetyl-D-Mannosamine Kinase | N-acetyl-D-mannosamine + ATP -> N-acetyl-D-mannosamine 6-phosphate(2-) + ADP + H+ | cytosol | 2.7.1.60 | CN35_RS14080 or CN35_RS09655 or CN35_RS11490 | -
N-acetylmannosamine 6-phosphate epimerase | N-acetyl-D-mannosamine 6-phosphate(2-) <-> N-acetyl-D-glucosamine 6-phosphate(2-) | cytosol | 5.1.3.9 | CN35_RS06975 or CN35_RS11535 or CN35_RS09685 | -
N-Acetylglucosamine-6-Phosphate Deacetylase | N-acetyl-D-glucosamine 6-phosphate(2-) + H2O -> Acetate + D-Glucosamine 6-phosphate | cytosol | 3.5.1.25 | CN35_RS13480 | -
Glucosamine-6-Phosphate Deaminase | D-Glucosamine 6-phosphate + H2O -> D-Fructose 6-phosphate + Ammonium | cytosol | 3.5.99.6 | CN35_RS10020 | -
Glutamine-Fructose-6-Phosphate Transaminase | D-Fructose 6-phosphate + L-glutamine -> D-Glucosamine 6-phosphate + L-glutamate | cytosol | 2.6.1.16 | 1131630.3.329.peg | -
Hexosaminidase | N,N-diacetylchitobiose + H2O <-> 2 N-acetyl-D-glucosamine | cytosol | 3.2.1.52 | CN35_RS03960 | -
CMP Sialic Acid Synthase | N-acetylneuraminate + CTP -> CMP-N-acetyl-beta-neuraminate(2-) + Diphosphate | cytosol | 2.7.7.43 | CN35_RS10125 | -
UDP-N-Acetylglucosamine Diphosphorylase | N-Acetyl-D-glucosamine 1-phosphate + H+ + UTP -> Diphosphate + UDP-N-acetyl-alpha-D-glucosamine(2-) | cytosol | 2.7.7.23 | 1131630.3.1030_5_4.peg | -
UDP-N-acetylglucosamine 2-epimerase | UDP-N-acetyl-alpha-D-glucosamine(2-) <-> UDP-N-acetyl-D-mannosamine | cytosol | 5.1.3.14 | - | -
beta-1,4-N-acetylmannosaminyltransferase | UDP-N-acetyl-D-mannosamine + Undecaprenyl diphospho N-acetyl-glucosamine <-> N-Acetyl-beta-D-mannosaminyl-1,4-N-acetyl-D- glucosaminyldiphosphoundecaprenol + H+ + UDP | cytosol | 2.4.1.187 | - | -
UDP-N-Acetylglucosamine 4-Epimerase | UDP-N-acetyl-alpha-D-glucosamine(2-) <-> UDP-N-acetyl-D-galactosamine(2-) | cytosol | 5.1.3.7 | CN35_RS12365 or CN35_RS11165 | -
UDP-N-acetylglucosamine 1-carboxyvinyltransferase (EC 2.5.1.7) | Phosphoenolpyruvate + UDP-N-acetyl-alpha-D-glucosamine(2-) <-> phosphate + UDP-N-acetyl-3-O-(1-carboxyvinyl)-D-glucosamine | cytosol | 2.5.1.7 | CN35_RS12980 or CN35_RS08575 | -
UDPgalactopyranose mutase | UDP-D-galactose(2-) -> UDP-D-galacto-1,4-furanose | cytosol | 5.4.99.9 | CN35_RS14940 | -

Genes: CN35_RS09680, CN35_RS11495, CN35_RS13480, CN35_RS03960, CN35_RS06975, CN35_RS11535, CN35_RS09685, CN35_RS14080, CN35_RS09655, CN35_RS11490, CN35_RS10125, CN35_RS10020, 1131630.3.329.peg, CN35_RS12365, CN35_RS11165, CN35_RS12980, CN35_RS08575, 1131630.3.1030_5_4.peg, CN35_RS14940

Subsystem: Aminosugar metabolism